Pathway: Flagellar assembly - Acidovorax sp. FHTAMBA
KEGG pathway acix02040
Organism: Acidovorax sp. FHTAMBA (Prokaryotes > Bacteria > Betaproteobacteria > Acidovorax)
Projected from a reference pathway through KEGG orthologs, so not all of it need apply to this organism.
Only part of this genome's gene assignments is listed here.
Class: Cellular Processes > Cell motility

Genes:
  flgC (AAFF19_20490): flagellar basal-body rod protein FlgC [K02388]
  flhA (AAFF19_20450): flagellar biosynthesis protein FlhA [K02400]
  fliM (AAFF19_20320): flagellar motor switch protein FliM [K02416]
  fliP (AAFF19_20305): flagellar biosynthesis protein FliP [K02419]
  rpoD (AAFF19_16045): RNA polymerase primary sigma factor [K03086]
